A KEGG organism pathway
Organism: Streptococcus thermophilus ASCC 1275 (Prokaryotes > Bacteria > Bacilli > Streptococcus)
Derived from the reference map by orthology, which does not show that the pathway is active here.
Only part of this genome's gene assignments is listed here.

Reaction sequence 1 (genes listed for only part of it)
1) L-Aspartate => 4-Phospho-L-aspartate. ATP + L-Aspartate <=> ADP + 4-Phospho-L-aspartate (R00480, EC 2.7.2.4). Catalysed by aspartate kinase: T303_03055.
2) 4-Phospho-L-aspartate => L-Aspartate 4-semialdehyde. L-Aspartate 4-semialdehyde + Orthophosphate + NADP+ <=> 4-Phospho-L-aspartate + NADPH + H+ (R02291, EC 1.2.1.11). Catalysed by aspartate-semialdehyde dehydrogenase: T303_07430.
3) L-Aspartate 4-semialdehyde <=> L-Homoserine. L-Homoserine + NAD+ <=> L-Aspartate 4-semialdehyde + NADH + H+ (R01773, EC 1.1.1.3). Catalysed by homoserine dehydrogenase: T303_03450. Alternatively: L-Homoserine + NADP+ <=> L-Aspartate 4-semialdehyde + NADPH + H+ (R01775, EC 1.1.1.3). Catalysed by homoserine dehydrogenase: T303_03450.
4) L-Homoserine <=> O-Succinyl-L-homoserine. Succinyl-CoA + L-Homoserine <=> CoA + O-Succinyl-L-homoserine (R01777, EC 2.3.1.46). Catalysed by homoserine O-succinyltransferase/O-acetyltransferase: T303_06975.
5) O-Succinyl-L-homoserine => L-Cystathionine. O-Succinyl-L-homoserine + L-Cysteine <=> L-Cystathionine + Succinate (R03260, EC 2.5.1.48). Catalysed by cystathionine gamma-synthase: T303_02895.
6) From the product of step 3: L-Homoserine => O-Phospho-L-homoserine. ATP + L-Homoserine <=> ADP + O-Phospho-L-homoserine (R01771, EC 2.7.1.39). Catalysed by homoserine kinase: T303_03455.
7) O-Phospho-L-homoserine => L-Cystathionine. Reaction R13363.
8) L-Cystathionine => L-Homocysteine. L-Cystathionine + H2O <=> L-Homocysteine + Ammonia + Pyruvate (R01286, EC 4.4.1.13). Catalysed by cysteine-S-conjugate beta-lyase: T303_05425; cysteine-S-conjugate beta-lyase: T303_02900.
9) L-Homocysteine => L-Methionine. 5-Methyltetrahydropteroyltri-L-glutamate + L-Homocysteine <=> Tetrahydropteroyltri-L-glutamate + L-Methionine (R04405, EC 2.1.1.14). Catalysed by 5-methyltetrahydropteroyltriglutamate--homocysteine methyltransferase: T303_05130.

Reaction sequence 2
1) L-Serine <=> O-Acetyl-L-serine. L-Serine + Acetyl-CoA <=> O-Acetyl-L-serine + CoA (R00586, EC 2.3.1.30). Catalysed by serine O-acetyltransferase: T303_01665.
2) O-Acetyl-L-serine + Hydrogen sulfide => L-Cysteine. O-Acetyl-L-serine + Hydrogen sulfide <=> L-Cysteine + Acetate (R00897, EC 2.5.1.47). Catalysed by cysteine synthase: T303_02960.

Reaction sequence 3 (genes listed for only part of it)
1) L-Methionine => S-Adenosyl-L-methionine. Orthophosphate + Diphosphate + S-Adenosyl-L-methionine <=> ATP + L-Methionine + H2O (R00177, EC 2.5.1.6). Catalysed by S-adenosylmethionine synthetase: T303_06700.
2) S-Adenosyl-L-methionine => S-Adenosyl-L-homocysteine. Reaction R10404.
3) S-Adenosyl-L-homocysteine => S-Ribosyl-L-homocysteine. S-Adenosyl-L-homocysteine + H2O <=> S-Ribosyl-L-homocysteine + Adenine (R00194, EC 3.2.2.9). Catalysed by adenosylhomocysteine nucleosidase: T303_03970.
4) S-Ribosyl-L-homocysteine => L-Homocysteine. S-Ribosyl-L-homocysteine <=> (S)-4,5-Dihydroxypentane-2,3-dione + L-Homocysteine (R01291, EC 4.4.1.21). Catalysed by S-ribosylhomocysteine lyase: T303_03130.
5) L-Homocysteine => L-Cystathionine. Reaction R10305.
6) L-Cystathionine <=> L-Cysteine. Reaction R01001.

Further reactions
- 5'-Methylthioadenosine => 5-Methylthio-D-ribose. 5'-Methylthioadenosine + H2O <=> Adenine + 5-Methylthio-D-ribose (R01401, EC 3.2.2.9). Catalysed by adenosylhomocysteine nucleosidase: T303_03970.
- 4-Methylthio-2-oxobutanoic acid <=> L-Methionine. L-Glutamine + 4-Methylthio-2-oxobutanoic acid <=> 2-Oxoglutaramate + L-Methionine (R12507, EC 2.6.1.117). Catalysed by L-glutamine---4-(methylsulfanyl)-2-oxobutanoate aminotransferase: T303_03420.
- S-Adenosyl-L-homocysteine => L-Homocysteine. S-Adenosyl-L-homocysteine + H2O <=> Adenosine + L-Homocysteine (R00192, EC 3.13.2.1). Catalysed by adenosylhomocysteinase: T303_02640.
- Methanethiol => L-Methionine. O-Acetyl-L-homoserine + Methanethiol <=> L-Methionine + Acetate (R00651, EC 2.5.1.49). Catalysed by O-acetylhomoserine (thiol)-lyase: T303_05970.
- L-Homocysteine => L-Methionine. S-Methyl-L-methionine + L-Homocysteine <=> 2 L-Methionine (R11063, EC 2.1.1.10). Catalysed by homocysteine S-methyltransferase: T303_04075.
- L-Homoserine => O-Acetyl-L-homoserine. Acetyl-CoA + L-Homoserine <=> CoA + O-Acetyl-L-homoserine (R01776, EC 2.3.1.31). Catalysed by homoserine O-succinyltransferase/O-acetyltransferase: T303_06975.
- O-Acetyl-L-homoserine => L-Homocysteine. O-Acetyl-L-homoserine + Hydrogen sulfide <=> L-Homocysteine + Acetate (R01287, EC 2.5.1.49). Catalysed by O-acetylhomoserine (thiol)-lyase: T303_05970.
- O-Acetyl-L-homoserine => L-Homocysteine. O-Acetyl-L-homoserine + Thiosulfate + Thioredoxin + H+ <=> L-Homocysteine + Sulfite + Thioredoxin disulfide + Acetate (R02026). Catalysed by cystathionine gamma-synthase: T303_02895; O-acetylhomoserine (thiol)-lyase: T303_05970.
- O-Acetyl-L-homoserine => L-Cystathionine. O-Acetyl-L-homoserine + L-Cysteine <=> L-Cystathionine + Acetate (R03217, EC 2.5.1.48). Catalysed by cystathionine gamma-synthase: T303_02895.
- O-Succinyl-L-homoserine => 2-Oxobutanoate. O-Succinyl-L-homoserine + H2O <=> 2-Oxobutanoate + Succinate + Ammonia (R00999, EC 2.5.1.48). Catalysed by cystathionine gamma-synthase: T303_02895.
- 2-Oxobutanoate <=> (S)-2-Aminobutanoate. (S)-2-Aminobutanoate + 2-Oxoglutarate <=> 2-Oxobutanoate + L-Glutamate (R10991, EC 2.6.1.42). Catalysed by branched-chain amino acid aminotransferase: T303_04105.
- O-Succinyl-L-homoserine => L-Homocysteine. O-Succinyl-L-homoserine + Hydrogen sulfide <=> L-Homocysteine + Succinate (R01288, EC 2.5.1.48). Catalysed by cystathionine gamma-synthase: T303_02895.
- L-Cysteine <=> Pyruvate. L-Cysteine + H2O <=> Hydrogen sulfide + Pyruvate + Ammonia (R00782, EC 4.4.1.13). Catalysed by cysteine-S-conjugate beta-lyase: T303_05425; cysteine-S-conjugate beta-lyase: T303_02900.
- Mercaptopyruvate => 3-Mercaptolactate. 3-Mercaptolactate + NAD+ <=> Mercaptopyruvate + NADH + H+ (R03104, EC 1.1.1.27). Catalysed by L-lactate dehydrogenase: T303_04395.
- L-Cystine => Thiocysteine. L-Cystine + H2O <=> Pyruvate + Ammonia + Thiocysteine (R02408, EC 4.4.1.13). Catalysed by cysteine-S-conjugate beta-lyase: T303_05425; cysteine-S-conjugate beta-lyase: T303_02900.
- L-Serine => Dehydroalanine. L-Serine <=> Dehydroalanine + H2O (R00590, EC 4.3.1.17). Catalysed by L-serine dehydratase: T303_07460.
- O-Phospho-L-serine <=> 3-Phosphonooxypyruvate. O-Phospho-L-serine + 2-Oxoglutarate <=> 3-Phosphonooxypyruvate + L-Glutamate (R04173, EC 2.6.1.52). Catalysed by phosphoserine aminotransferase: T303_08475.
- 3-Phosphonooxypyruvate <=> 3-Phospho-D-glycerate. 3-Phospho-D-glycerate + NAD+ <=> 3-Phosphonooxypyruvate + NADH + H+ (R01513, EC 1.1.1.95). Catalysed by D-3-phosphoglycerate dehydrogenase / 2-oxoglutarate reductase: T303_08465.
- O-Phospho-L-serine => L-Cysteine. O-Phospho-L-serine + Hydrogen sulfide <=> L-Cysteine + Orthophosphate (R07274, EC 2.5.1.47). Catalysed by cysteine synthase: T303_02960.
- L-Methionine S-oxide => L-Methionine. L-Methionine + Thioredoxin disulfide + H2O <=> L-Methionine S-oxide + Thioredoxin (R02025, EC 1.8.4.14). Catalysed by L-methionine (R)-S-oxide reductase: T303_06720.

The pathway described above: Cysteine and methionine metabolism - Streptococcus thermophilus ASCC 1275
KEGG pathway sthe00270
Class: Metabolism > Amino acid metabolism

Modules complete in this genome
- Cysteine biosynthesis, serine => cysteine (M00021)
- Methionine biosynthesis, aspartate => homoserine => methionine (M00017)
